glucosinolate biosynthesis from trihomomethionine in an organism or community that the file does not name
Subsystem of filtered-Reactions.tbl (DriesClose/Validation-PaRMMoSaHN), a genome-scale metabolic model of an organism or community that the file does not name. It holds 7 reactions and 3 genes.

1. L-Cysteine hydrogen-sulfide-lyase (deaminating; pyruvate-forming) (rxn00566_c0), EC 4.4.1.1, 4.2.1.15
   H2O + L-Cysteine => H+ + Pyruvate + NH3 + H2S  (cytosol)
   Genes: KDHFCO_00490 or KDHFCO_09215 or KDHFCO_11355
   KEGG R00782; MetaNetX MNXR96994

2. L-Cystine L-Cysteine-lyase (deaminating) (rxn01735_c0), EC 4.4.1.1, 4.2.1.15
   H2O + L-Cystine <=> Pyruvate + NH3 + Thiocysteine  (cytosol)
   Genes: KDHFCO_00490 or KDHFCO_09215 or KDHFCO_11355
   KEGG R02408; MetaNetX MNXR96943

3. Cystathionine L-homocysteine-lyase (deaminating) (rxn00950_c0), EC 4.4.1.13, 4.4.1.6, 4.4.1.8
   H2O + Cystathionine => Pyruvate + NH3 + Homocysteine  (cytosol)
   Genes: KDHFCO_00490 or KDHFCO_09215

4. Selenocystathionine L-homocysteine-lyase (deaminating) (rxn03379_c0), EC 4.4.1.13, 4.4.1.6, 4.4.1.8
   H2O + Selenocystathionine => Pyruvate + NH3 + Selenohomocysteine  (cytosol)
   Genes: KDHFCO_00490 or KDHFCO_09215
   KEGG R04941; MetaNetX MNXR104316

5. S-Alkyl-L-cysteine alkylthiol-lyase (deaminating) (rxn06282_c0), EC 4.4.1.13, 4.4.1.6, 4.4.1.8
   H2O + H+ + S-Alkyl-L-cysteine => Pyruvate + NH3 + Alkyl thiol  (cytosol)
   Genes: KDHFCO_00490 or KDHFCO_09215
   KEGG R02953; MetaNetX MNXR107849

6. RS-CH2-CH(NH3+)COO- thiol-lyase (deaminating) (rxn06404_c0), EC 4.4.1.13, 4.4.1.6, 4.4.1.8
   H2O + H+ + S-Aryl-L-cysteine => Pyruvate + NH3 + RSH  (cytosol)
   Genes: KDHFCO_00490 or KDHFCO_09215
   KEGG R03528; MetaNetX MNXR108231

7. L-cystathionine L-homocysteine-lyase (deaminating; pyruvate-forming) (rxn15166_c0), EC 4.4.1.13, 4.4.1.6, 4.4.1.8
   H2O + (2R)-2-azaniumyl-4-{[(2R)-2-azaniumyl-2-carboxylatoethyl]sulfanyl}butanoate => Pyruvate + NH3 + Homocysteine  (cytosol)
   Genes: KDHFCO_00490 or KDHFCO_09215

Genes: KDHFCO_00490, KDHFCO_09215, KDHFCO_11355